A KEGG organism pathway
Organism: Halomonas sp. SS10-MC5 (Prokaryotes > Bacteria > other Gammaproteobacteria > Halomonas)
Genes are placed on KEGG's reference pathway by orthology. The organism may not use every step.

Reactions
- Penicillin => Penicilloic acid. Penicillin + H2O <=> Penicilloic acid (R06363, EC 3.5.2.6). Catalysed by beta-lactamase class A: I4484_08745.

Other genes on the map
- I4484_01725: peptidase C45 acyl-coenzyme A--6-aminopenicillanic acid acyl-transferase [K19200]

The pathway described above: Penicillin and cephalosporin biosynthesis - Halomonas sp. SS10-MC5
KEGG pathway hcam00311
Class: Metabolism > Biosynthesis of other secondary metabolites
